blankName (saracardoso/Metabolic_Models): Vitamin B6 metabolism
Organism: Homo sapiens
11 reactions and 8 genes.

reaction | equation | compartment | EC | gene rule | PMID
MAR04064 | H2O + pyridoxal-phosphate => Pi + pyridoxal | cytosol | 3.1.3.74 | SH3BP1 or ENSG00000100101 or PHOSPHO2 or KLHL23 or PDXP | 1322411, 14522954
MAR04065 | ATP + pyridoxal => ADP + H+ + pyridoxal-phosphate | cytosol | 2.7.1.35 | PDXK | 6088736
MAR04071 | H2O2 + pyridoxal <=> O2 + pyridoxine | cytosol | 1.1.3.12, 1.4.3.5 | PNPO | 6088736, 9601034
MAR04066 | ATP + pyridoxine => ADP + H+ + pyridoxine-phosphate | cytosol | 2.7.1.35 | PDXK | 6088736
MAR04067 | O2 + pyridoxine-phosphate => H2O2 + pyridoxal-phosphate | cytosol | 1.4.3.5 | PNPO | 6088736, 9601034 Closed in the default model.
MAR08725 | H2O + pyridoxine-phosphate => Pi + pyridoxine | cytosol | 3.1.3.74 | PHOSPHO2 or PDXP | -
MAR08102 | H2O + O2 + pyridoxal => 4-pyridoxate + H2O2 | cytosol | 1.2.3.1 | AOX1 | -
MAR04068 | ATP + pyridoxamine => ADP + H+ + pyridoxamine-phosphate | cytosol | 2.7.1.35 | PDXK | 6088736
MAR04069 | H2O + O2 + pyridoxamine-phosphate => H+ + H2O2 + NH3 + pyridoxal-phosphate | cytosol | 1.4.3.5 | PNPO | 6088736, 9601034
MAR08724 | H2O + pyridoxamine-phosphate => Pi + pyridoxamine | cytosol | 3.1.3.74 | PHOSPHO2 or PDXP | -
MAR04070 | H2O + O2 + pyridoxamine => H+ + H2O2 + NH3 + pyridoxal | cytosol | 1.4.3.5 | PNPO | 6088736, 9601034 Closed in the default model.

Genes: SH3BP1, ENSG00000100101, PHOSPHO2, KLHL23, PDXP, PDXK, PNPO, AOX1